One subsystem of AGORA2 Streptococcus sanguinis SK1087, a genome-scale metabolic model of Streptococcus sanguinis SK1087, version 2.01: 138 reactions and 118 genes.

1. 4-aminobenzoic acid transport via proton symport
   4-Aminobenzoate [extracellular space] + H+ [extracellular space] => 4-Aminobenzoate [cytosol] + H+ [cytosol]

2. Acetaldehyde Reversible Transport
   Acetaldehyde [extracellular space] <=> Acetaldehyde [cytosol]
   MetaNetX MNXR95212

3. N-acetylglucosamine transport via proton symport irreversible
   N-acetyl-D-glucosamine [extracellular space] + H+ [extracellular space] => N-acetyl-D-glucosamine [cytosol] + H+ [cytosol]

4. N-Acetyl-D-glucosamine transport via PEP:Pyr PTS, EC 2.7.1.69
   N-acetyl-D-glucosamine [extracellular space] + Phosphoenolpyruvate [cytosol] => N-acetyl-D-glucosamine 6-phosphate(2-) [cytosol] + Pyruvate [cytosol]
   Genes: HMPREF9397_RS06160 and unknown genes
   MetaNetX MNXR81468

5. N-acetylneuraminic acid uptake via ABC transporter
   N-acetylneuraminate [extracellular space] + ATP [cytosol] + H2O [cytosol] => N-acetylneuraminate [cytosol] + ADP [cytosol] + H+ [cytosol] + phosphate [cytosol]

6. acetate transporter
   Acetate [extracellular space] <=> Acetate [cytosol]

7. adenine transport in via proton symport
   Adenine [extracellular space] + H+ [extracellular space] => Adenine [cytosol] + H+ [cytosol]

8. Adenosylcobalamin transport via ABC system
   Adenosylcobalamin [extracellular space] + ATP [cytosol] + H2O [cytosol] => Adenosylcobalamin [cytosol] + ADP [cytosol] + H+ [cytosol] + phosphate [cytosol]
   Genes: 888824.3.253_55.peg or 888824.3.254_54.peg or 888824.3.255_56.peg
   MetaNetX MNXR79875

9. L-alanyl-L-aspartate transport via ABC system
   L-alanyl-L-aspartate [extracellular space] + ATP [cytosol] + H2O [cytosol] => ADP [cytosol] + L-alanyl-L-aspartate [cytosol] + H+ [cytosol] + phosphate [cytosol]
   Genes: (HMPREF9397_RS02000 or HMPREF9397_RS04930) or (HMPREF9397_RS01990 or HMPREF9397_RS04965) or (HMPREF9397_RS01995 or HMPREF9397_RS04970) or (HMPREF9397_RS01980 or HMPREF9397_RS01975 or HMPREF9397_RS01970 or HMPREF9397_RS07530 or HMPREF9397_RS04925 or HMPREF9397_RS00965)
   MetaNetX MNXR66728

10. L-alanyl-L-glutamine transport via ABC system
   L-alanyl-L-glutamine [extracellular space] + ATP [cytosol] + H2O [cytosol] => ADP [cytosol] + L-alanyl-L-glutamine [cytosol] + H+ [cytosol] + phosphate [cytosol]
   Genes: (HMPREF9397_RS04930 or HMPREF9397_RS02000) or (HMPREF9397_RS04965 or HMPREF9397_RS01990) or (HMPREF9397_RS01995 or HMPREF9397_RS04970) or (HMPREF9397_RS01970 or HMPREF9397_RS01975 or HMPREF9397_RS01980 or HMPREF9397_RS00965 or HMPREF9397_RS04925 or HMPREF9397_RS07530)
   MetaNetX MNXR66733

11. L-alanyl-L-glutamate transport via ABC system
   L-alanyl-L-glutamate [extracellular space] + ATP [cytosol] + H2O [cytosol] => ADP [cytosol] + L-alanyl-L-glutamate [cytosol] + H+ [cytosol] + phosphate [cytosol]
   Genes: (HMPREF9397_RS04930 or HMPREF9397_RS02000) or (HMPREF9397_RS01990 or HMPREF9397_RS04965) or (HMPREF9397_RS01995 or HMPREF9397_RS04970) or (HMPREF9397_RS04925 or HMPREF9397_RS00965 or HMPREF9397_RS07530 or HMPREF9397_RS01970 or HMPREF9397_RS01980 or HMPREF9397_RS01975)
   MetaNetX MNXR27782

12. L-alanylglycine transport via ABC system
   L-alanylglycine [extracellular space] + ATP [cytosol] + H2O [cytosol] => ADP [cytosol] + L-alanylglycine [cytosol] + H+ [cytosol] + phosphate [cytosol]
   Genes: (HMPREF9397_RS04930 or HMPREF9397_RS02000) or (HMPREF9397_RS01990 or HMPREF9397_RS04965) or (HMPREF9397_RS04970 or HMPREF9397_RS01995) or (HMPREF9397_RS00965 or HMPREF9397_RS04925 or HMPREF9397_RS07530 or HMPREF9397_RS01970 or HMPREF9397_RS01975 or HMPREF9397_RS01980)
   MetaNetX MNXR66734

13. L-alanyl-L-histidine transport via ABC system
   L-alanyl-L-histidine [extracellular space] + ATP [cytosol] + H2O [cytosol] => ADP [cytosol] + L-alanyl-L-histidine [cytosol] + H+ [cytosol] + phosphate [cytosol]
   Genes: (HMPREF9397_RS04930 or HMPREF9397_RS02000) or (HMPREF9397_RS01990 or HMPREF9397_RS04965) or (HMPREF9397_RS01995 or HMPREF9397_RS04970) or (HMPREF9397_RS01970 or HMPREF9397_RS01980 or HMPREF9397_RS01975 or HMPREF9397_RS04925 or HMPREF9397_RS00965 or HMPREF9397_RS07530)
   MetaNetX MNXR66735

14. L-alanyl-L-leucine transport via ABC system
   L-alanyl-L-leucine [extracellular space] + ATP [cytosol] + H2O [cytosol] => ADP [cytosol] + L-alanyl-L-leucine [cytosol] + H+ [cytosol] + phosphate [cytosol]
   Genes: (HMPREF9397_RS04930 or HMPREF9397_RS02000) or (HMPREF9397_RS01990 or HMPREF9397_RS04965) or (HMPREF9397_RS01995 or HMPREF9397_RS04970) or (HMPREF9397_RS01970 or HMPREF9397_RS01980 or HMPREF9397_RS01975 or HMPREF9397_RS00965 or HMPREF9397_RS04925 or HMPREF9397_RS07530)
   MetaNetX MNXR66736

15. L-alanyl-L-threonine transport via ABC system
   L-alanyl-L-threonine [extracellular space] + ATP [cytosol] + H2O [cytosol] => ADP [cytosol] + L-alanyl-L-threonine [cytosol] + H+ [cytosol] + phosphate [cytosol]
   Genes: (HMPREF9397_RS04930 or HMPREF9397_RS02000) or (HMPREF9397_RS04965 or HMPREF9397_RS01990) or (HMPREF9397_RS01995 or HMPREF9397_RS04970) or (HMPREF9397_RS07530 or HMPREF9397_RS04925 or HMPREF9397_RS00965 or HMPREF9397_RS01975 or HMPREF9397_RS01980 or HMPREF9397_RS01970)
   MetaNetX MNXR79909

16. L-Alanine Reversible Transport via Proton Symport
   L-alanine [extracellular space] + H+ [extracellular space] <=> L-alanine [cytosol] + H+ [cytosol]
   MetaNetX MNXR95704

17. arbutin transport via PEP:Pyr PTS
   Arbutin [extracellular space] + Phosphoenolpyruvate [cytosol] => Arbutin 6-phosphate [cytosol] + Pyruvate [cytosol]
   Genes: HMPREF9397_RS06160 and unknown genes
   MetaNetX MNXR27756

18. L-arabinose transport via ABC system, EC 3.6.3.17
   L-arabinose [extracellular space] + ATP [cytosol] + H2O [cytosol] => ADP [cytosol] + L-arabinose [cytosol] + H+ [cytosol] + phosphate [cytosol]
   Genes: HMPREF9397_RS03360
   MetaNetX MNXR774

19. L arginine transport in via proton symport
   L-arginine [extracellular space] + H+ [extracellular space] => L-arginine [cytosol] + H+ [cytosol]
   MetaNetX MNXR786

20. Y+Lat2 Utilized Transport
   L-arginine [extracellular space] + Ornithine [cytosol] <=> L-arginine [cytosol] + Ornithine [extracellular space]
   Genes: 888824.3.1059.peg
   MetaNetX MNXR30738

21. L-aspartate reversible transport via proton symport
   L-aspartate [extracellular space] + H+ [extracellular space] <=> L-aspartate [cytosol] + H+ [cytosol]
   MetaNetX MNXR873

22. Biotin transport via ABC system
   ATP [cytosol] + Biotin [extracellular space] + H2O [cytosol] => ADP [cytosol] + Biotin [cytosol] + H+ [cytosol] + phosphate [cytosol]
   Genes: 888824.3.296_16.peg or 888824.3.297_16.peg
   MetaNetX MNXR27598

23. Calcium transport via proton antiport, irreversible
   calcium(2+) [extracellular space] + H+ [cytosol] => calcium(2+) [cytosol] + H+ [extracellular space]
   MetaNetX MNXR1036

24. Cob(1)alamin transport via ABC system, EC 3.6.3.33
   ATP [cytosol] + Cob(I)alamin [extracellular space] + H2O [cytosol] => ADP [cytosol] + Cob(I)alamin [cytosol] + H+ [cytosol] + phosphate [cytosol]
   Genes: HMPREF9397_RS09850 and unknown gene and HMPREF9397_RS09860 and HMPREF9397_RS09855
   MetaNetX MNXR81871

25. Cob(II)alamin transport via ABC system
   ATP [cytosol] + Cob(II)alamin [extracellular space] + H2O [cytosol] => ADP [cytosol] + Cob(II)alamin [cytosol] + H+ [cytosol] + phosphate [cytosol]
   Genes: HMPREF9397_RS09860 and HMPREF9397_RS09850 and HMPREF9397_RS09855
   MetaNetX MNXR79901

26. cadmium transport out via ABC system, EC 3.6.3.3, 3.6.3.46
   ATP [cytosol] + Cadmium [cytosol] + H2O [cytosol] => ADP [cytosol] + Cadmium [extracellular space] + H+ [cytosol] + phosphate [cytosol]
   Genes: HMPREF9397_RS04440 or HMPREF9397_RS01580
   MetaNetX MNXR19981

27. cadmium transport out via antiport, reversible
   Cadmium [cytosol] + H+ [extracellular space] + potassium [extracellular space] <=> Cadmium [extracellular space] + H+ [cytosol] + potassium [cytosol]
   Genes: HMPREF9397_RS02885
   MetaNetX MNXR79902

28. potassium transport via uniport reversible (facilitated diffusion)
   potassium [extracellular space] <=> potassium [cytosol]
   MetaNetX MNXR3189

29. potassium proton antiporter irreversible
   H+ [extracellular space] + potassium [cytosol] => H+ [cytosol] + potassium [extracellular space]
   Genes: (HMPREF9397_RS08580 or HMPREF9397_RS10790) or (HMPREF9397_RS10785 or HMPREF9397_RS08575)

30. Zinc transport out via antiport
   H+ [extracellular space] + potassium [extracellular space] + Zinc [cytosol] <=> H+ [cytosol] + potassium [cytosol] + Zinc [extracellular space]
   Genes: HMPREF9397_RS02885
   MetaNetX MNXR27629

31. zinc transport via ABC system, EC 3.6.3.5
   ATP [cytosol] + H2O [cytosol] + Zinc [extracellular space] => ADP [cytosol] + H+ [cytosol] + phosphate [cytosol] + Zinc [cytosol]
   Genes: (HMPREF9397_RS03310 or HMPREF9397_RS10325) and unknown gene and HMPREF9397_RS03315
   MetaNetX MNXR5385

32. cellobiose transport via PEPPyr PTS
   cellobiose [extracellular space] + Phosphoenolpyruvate [cytosol] => 6-Phospho-beta-D-glucosyl-(1,4)-D-glucose [cytosol] + Pyruvate [cytosol]
   Genes: ((HMPREF9397_RS03855 or HMPREF9397_RS03915) and (HMPREF9397_RS03905 or HMPREF9397_RS03850)) or (HMPREF9397_RS03910 or HMPREF9397_RS03845)
   MetaNetX MNXR66727

33. L-cysteinylglycine transport via ABC system
   ATP [cytosol] + L-cysteinylglycine [extracellular space] + H2O [cytosol] => ADP [cytosol] + L-cysteinylglycine [cytosol] + H+ [cytosol] + phosphate [cytosol]
   Genes: (HMPREF9397_RS04930 or HMPREF9397_RS02000) or (HMPREF9397_RS04965 or HMPREF9397_RS01990) or (HMPREF9397_RS04970 or HMPREF9397_RS01995) or (HMPREF9397_RS07530 or HMPREF9397_RS04925 or HMPREF9397_RS00965 or HMPREF9397_RS01975 or HMPREF9397_RS01980 or HMPREF9397_RS01970)
   MetaNetX MNXR1130

34. CO2 Transporter via Diffusion
   CO2 [extracellular space] <=> CO2 [cytosol]
   MetaNetX MNXR96810

35. cobalt transport in/out via permease (no H+)
   Co2+ [cytosol] <=> Co2+ [extracellular space]
   Genes: HMPREF9397_RS05875 or HMPREF9397_RS04695
   MetaNetX MNXR82021

36. L-cysteine transport via ABC system, EC 3.6.3.21
   ATP [cytosol] + L-cysteine [extracellular space] + H2O [cytosol] => ADP [cytosol] + L-cysteine [cytosol] + H+ [cytosol] + phosphate [cytosol]
   Genes: 888824.3.529_19.peg
   MetaNetX MNXR1366

37. M-diaminopimelic acid ABC transport
   meso-2,6-Diaminoheptanedioate [extracellular space] + ATP [cytosol] + H2O [cytosol] => meso-2,6-Diaminoheptanedioate [cytosol] + ADP [cytosol] + H+ [cytosol] + phosphate [cytosol]
   MetaNetX MNXR1433

38. Gemcitabine (2,2-difluorodeoxycytidine) Purine nucleoside ABC transporter
   ATP [cytosol] + Gemcitabine [extracellular space] + H2O [cytosol] => ADP [cytosol] + Gemcitabine [cytosol] + H+ [cytosol] + phosphate [cytosol]
   Genes: 888824.3.762_25.peg or 888824.3.763_24.peg or 888824.3.764_23.peg or 888824.3.765_22.peg

39. 2,2-Difluorodeoxyuridine export
   2,2-Difluorodeoxyuridine [cytosol] => 2,2-Difluorodeoxyuridine [extracellular space]
   Genes: 888824.3.762_25.peg or 888824.3.763_24.peg or 888824.3.764_23.peg or 888824.3.765_22.peg

40. Ethanolamine transport in via proton symport
   Ethanolamine [extracellular space] + H+ [extracellular space] => Ethanolamine [cytosol] + H+ [cytosol]
   Genes: HMPREF9397_RS05115
   MetaNetX MNXR1925

41. ethanol reversible transport via proton symport
   Ethanol [extracellular space] + H+ [extracellular space] <=> Ethanol [cytosol] + H+ [cytosol]

42. iron (III) transport via ABC system, EC 3.6.3.30
   ATP [cytosol] + Fe3+ [extracellular space] + H2O [cytosol] => ADP [cytosol] + Fe3+ [cytosol] + H+ [cytosol] + phosphate [cytosol]
   MetaNetX MNXR2227

43. iron III transport
   Fe3+ [extracellular space] => Fe3+ [cytosol]
   Genes: HMPREF9397_RS07805 and HMPREF9397_RS07800
   MetaNetX MNXR2228

44. Ferrichrome transport via ABC module
   ATP [cytosol] + Ferrichrome [extracellular space] + H2O [cytosol] => ADP [cytosol] + Ferrichrome [cytosol] + H+ [cytosol] + phosphate [cytosol]
   Genes: HMPREF9397_RS10610 and unknown genes
   MetaNetX MNXR2233

45. Folate Transport by ABCa11
   ATP [cytosol] + Folate [cytosol] + H2O [cytosol] => ADP [cytosol] + Folate [extracellular space] + H+ [cytosol] + phosphate [cytosol]
   Genes: 888824.3.1749_26.peg or 888824.3.1750_27.peg or 888824.3.1751_27.peg

46. formate transport via diffusion
   Formate [extracellular space] <=> Formate [cytosol]

47. D-fructose transport via PEP:Pyr PTS
   D-Fructose [extracellular space] + Phosphoenolpyruvate [cytosol] => D-Fructose 1-phosphate [cytosol] + Pyruvate [cytosol]
   Genes: HMPREF9397_RS07605 and HMPREF9397_RS07605 and HMPREF9397_RS07605 and unknown gene and HMPREF9397_RS06160
   MetaNetX MNXR82881

48. Galactitol transport via PEP:Pyr PTS
   galactitol [extracellular space] + Phosphoenolpyruvate [cytosol] => Galactitol 1-phosphate [cytosol] + Pyruvate [cytosol]
   Genes: unknown genes and HMPREF9397_RS06160
   MetaNetX MNXR2532

49. D-galactose transport via ABC system, EC 3.6.3.17
   ATP [cytosol] + D-Galactose [extracellular space] + H2O [cytosol] => ADP [cytosol] + D-Galactose [cytosol] + H+ [cytosol] + phosphate [cytosol]
   MetaNetX MNXR50923

50. Galactose Transport (Uniport)
   D-Galactose [extracellular space] <=> D-Galactose [cytosol]
   MetaNetX MNXR100025

51. D-glucosamine transport via PEP:Pyr PTS
   D-Glucosamine [extracellular space] + Phosphoenolpyruvate [cytosol] => D-Glucosamine 6-phosphate [cytosol] + Pyruvate [cytosol]
   Genes: unknown gene and HMPREF9397_RS06160
   MetaNetX MNXR2545

52. Glycoaldehydye reversible transport
   glycolaldehyde [extracellular space] <=> glycolaldehyde [cytosol]
   MetaNetX MNXR2566

53. D-glucose transport via ABC system, EC 3.6.3.17
   ATP [cytosol] + D-glucose [extracellular space] + H2O [cytosol] => ADP [cytosol] + D-glucose [cytosol] + H+ [cytosol] + phosphate [cytosol]
   Genes: HMPREF9397_RS03360
   MetaNetX MNXR93922

54. D-glucose transport via PEP:Pyr PTS
   D-glucose [extracellular space] + Phosphoenolpyruvate [cytosol] => D-Glucose 6-phosphate [cytosol] + Pyruvate [cytosol]
   Genes: unknown genes and HMPREF9397_RS06160 and unknown genes or (HMPREF9397_RS10950 and HMPREF9397_RS10950)
   MetaNetX MNXR93928

55. L-glutamate transport via proton symport, reversible
   L-glutamate [extracellular space] + H+ [extracellular space] <=> L-glutamate [cytosol] + H+ [cytosol]
   MetaNetX MNXR31615

56. Glycyl-L-asparagine transport via ABC system
   ATP [cytosol] + Glycyl-L-asparagine [extracellular space] + H2O [cytosol] => ADP [cytosol] + Glycyl-L-asparagine [cytosol] + H+ [cytosol] + phosphate [cytosol]
   Genes: (HMPREF9397_RS04930 or HMPREF9397_RS02000) or (HMPREF9397_RS01990 or HMPREF9397_RS04965) or (HMPREF9397_RS04970 or HMPREF9397_RS01995) or (HMPREF9397_RS00965 or HMPREF9397_RS04925 or HMPREF9397_RS07530 or HMPREF9397_RS01970 or HMPREF9397_RS01975 or HMPREF9397_RS01980)
   MetaNetX MNXR66738

57. Glycyl-L-aspartate transport via ABC system
   ATP [cytosol] + Glycyl-L-aspartate [extracellular space] + H2O [cytosol] => ADP [cytosol] + Glycyl-L-aspartate [cytosol] + H+ [cytosol] + phosphate [cytosol]
   Genes: (HMPREF9397_RS04930 or HMPREF9397_RS02000) or (HMPREF9397_RS04965 or HMPREF9397_RS01990) or (HMPREF9397_RS04970 or HMPREF9397_RS01995) or (HMPREF9397_RS00965 or HMPREF9397_RS04925 or HMPREF9397_RS07530 or HMPREF9397_RS01970 or HMPREF9397_RS01975 or HMPREF9397_RS01980)
   MetaNetX MNXR66732

58. Glycine betaine transport via ABC system
   ATP [cytosol] + glycine betaine [extracellular space] + H2O [cytosol] => ADP [cytosol] + glycine betaine [cytosol] + H+ [cytosol] + phosphate [cytosol]
   Genes: (HMPREF9397_RS04405 or HMPREF9397_RS07190) or HMPREF9397_RS07195
   MetaNetX MNXR2744

59. Gly-Cys ABC transporter
   ATP [cytosol] + Gly-Cys [extracellular space] + H2O [cytosol] => ADP [cytosol] + Gly-Cys [cytosol] + H+ [cytosol] + phosphate [cytosol]
   Genes: (HMPREF9397_RS04930 or HMPREF9397_RS02000) or (HMPREF9397_RS04965 or HMPREF9397_RS01990) or (HMPREF9397_RS04970 or HMPREF9397_RS01995) or (HMPREF9397_RS04925 or HMPREF9397_RS00965 or HMPREF9397_RS07530 or HMPREF9397_RS01970 or HMPREF9397_RS01975 or HMPREF9397_RS01980)
   MetaNetX MNXR29608

60. Glycerol Transport via Channel
   Glycerol [cytosol] <=> Glycerol [extracellular space]
   Genes: HMPREF9397_RS11020 or HMPREF9397_RS05160
   MetaNetX MNXR100343

61. Glycyl-L-glutamine transport via ABC system
   ATP [cytosol] + Glycyl-L-glutamine [extracellular space] + H2O [cytosol] => ADP [cytosol] + Glycyl-L-glutamine [cytosol] + H+ [cytosol] + phosphate [cytosol]
   Genes: (HMPREF9397_RS04930 or HMPREF9397_RS02000) or (HMPREF9397_RS04965 or HMPREF9397_RS01990) or (HMPREF9397_RS01995 or HMPREF9397_RS04970) or (HMPREF9397_RS01980 or HMPREF9397_RS01975 or HMPREF9397_RS01970 or HMPREF9397_RS07530 or HMPREF9397_RS00965 or HMPREF9397_RS04925)
   MetaNetX MNXR66739

62. Glycyl-L-glutamate transport via ABC system
   ATP [cytosol] + Glycyl-L-glutamate [extracellular space] + H2O [cytosol] => ADP [cytosol] + Glycyl-L-glutamate [cytosol] + H+ [cytosol] + phosphate [cytosol]
   Genes: (HMPREF9397_RS04930 or HMPREF9397_RS02000) or (HMPREF9397_RS01990 or HMPREF9397_RS04965) or (HMPREF9397_RS04970 or HMPREF9397_RS01995) or (HMPREF9397_RS01980 or HMPREF9397_RS01975 or HMPREF9397_RS01970 or HMPREF9397_RS07530 or HMPREF9397_RS04925 or HMPREF9397_RS00965)
   MetaNetX MNXR66729

63. Transport of Glycylleucine by the Apical Pept1 Amino Acid Transporters
   Glycylleucine [extracellular space] + H+ [extracellular space] => Glycylleucine [cytosol] + H+ [cytosol]
   Genes: (HMPREF9397_RS02000 or HMPREF9397_RS04930) or (HMPREF9397_RS01990 or HMPREF9397_RS04965) or (HMPREF9397_RS01995 or HMPREF9397_RS04970) or (HMPREF9397_RS01970 or HMPREF9397_RS01975 or HMPREF9397_RS01980 or HMPREF9397_RS04925 or HMPREF9397_RS00965 or HMPREF9397_RS07530)
   MetaNetX MNXR100350

64. Glycyl-L-methionine transport via ABC system
   ATP [cytosol] + Glycyl-L-methionine [extracellular space] + H2O [cytosol] => ADP [cytosol] + Glycyl-L-methionine [cytosol] + H+ [cytosol] + phosphate [cytosol]
   Genes: (HMPREF9397_RS02000 or HMPREF9397_RS04930) or (HMPREF9397_RS04965 or HMPREF9397_RS01990) or (HMPREF9397_RS01995 or HMPREF9397_RS04970) or (HMPREF9397_RS00965 or HMPREF9397_RS04925 or HMPREF9397_RS07530 or HMPREF9397_RS01970 or HMPREF9397_RS01975 or HMPREF9397_RS01980)
   MetaNetX MNXR66730

65. Glycyl-L-phenylalanine transport via ABC system
   ATP [cytosol] + Glycylphenylalanine [extracellular space] + H2O [cytosol] => ADP [cytosol] + Glycylphenylalanine [cytosol] + H+ [cytosol] + phosphate [cytosol]
   Genes: (HMPREF9397_RS02000 or HMPREF9397_RS04930) or (HMPREF9397_RS01990 or HMPREF9397_RS04965) or (HMPREF9397_RS01995 or HMPREF9397_RS04970) or (HMPREF9397_RS01975 or HMPREF9397_RS01980 or HMPREF9397_RS01970 or HMPREF9397_RS07530 or HMPREF9397_RS00965 or HMPREF9397_RS04925)
   MetaNetX MNXR29610

66. Glycyl-L-proline transport via ABC system
   ATP [cytosol] + Glycylproline [extracellular space] + H2O [cytosol] => ADP [cytosol] + Glycylproline [cytosol] + H+ [cytosol] + phosphate [cytosol]
   Genes: (HMPREF9397_RS04930 or HMPREF9397_RS02000) or (HMPREF9397_RS01990 or HMPREF9397_RS04965) or (HMPREF9397_RS01995 or HMPREF9397_RS04970) or (HMPREF9397_RS01970 or HMPREF9397_RS01980 or HMPREF9397_RS01975 or HMPREF9397_RS00965 or HMPREF9397_RS04925 or HMPREF9397_RS07530)
   MetaNetX MNXR27780

67. Glycyl-L-tyrosine transport via ABC system
   ATP [cytosol] + Glycyl-L-tyrosine [extracellular space] + H2O [cytosol] => ADP [cytosol] + Glycyl-L-tyrosine [cytosol] + H+ [cytosol] + phosphate [cytosol]
   Genes: (HMPREF9397_RS02000 or HMPREF9397_RS04930) or (HMPREF9397_RS01990 or HMPREF9397_RS04965) or (HMPREF9397_RS01995 or HMPREF9397_RS04970) or (HMPREF9397_RS01975 or HMPREF9397_RS01980 or HMPREF9397_RS01970 or HMPREF9397_RS07530 or HMPREF9397_RS04925 or HMPREF9397_RS00965)
   MetaNetX MNXR29611

68. guanine transport in via proton symport
   Guanine [extracellular space] + H+ [extracellular space] => Guanine [cytosol] + H+ [cytosol]

69. Hydrogen Peroxide Transport via Diffusion
   Hydrogen peroxide [extracellular space] <=> Hydrogen peroxide [cytosol]
   MetaNetX MNXR98640

70. H2O Transport via Diffusion
   H2O [extracellular space] <=> H2O [cytosol]
   MetaNetX MNXR98641

71. Heme transport via ABC system, EC 3.6.3.41
   ATP [cytosol] + H2O [cytosol] + Protoheme [extracellular space] => ADP [cytosol] + H+ [cytosol] + Protoheme [cytosol] + phosphate [cytosol]
   MetaNetX MNXR76153

72. Mercury (Hg+2) ABC transporter
   ATP [cytosol] + H2O [cytosol] + Hg2+ [cytosol] => ADP [cytosol] + H+ [cytosol] + Hg2+ [extracellular space] + phosphate [cytosol]
   Genes: HMPREF9397_RS04440 or HMPREF9397_RS01580
   MetaNetX MNXR2956

73. L-histidine reversible transport via proton symport
   H+ [extracellular space] + L-histidine [extracellular space] <=> H+ [cytosol] + L-histidine [cytosol]
   MetaNetX MNXR2972

74. L-isoleucine transport via ABC system
   ATP [cytosol] + H2O [cytosol] + L-isoleucine [extracellular space] => ADP [cytosol] + H+ [cytosol] + L-isoleucine [cytosol] + phosphate [cytosol]
   Genes: 888824.3.107_22.peg or 888824.3.108_23.peg or 888824.3.109_26.peg or 888824.3.110_25.peg or 888824.3.111_24.peg
   MetaNetX MNXR3094

75. L-isoleucine reversible transport via proton symport
   H+ [extracellular space] + L-isoleucine [extracellular space] <=> H+ [cytosol] + L-isoleucine [cytosol]
   Genes: HMPREF9397_RS07730
   MetaNetX MNXR3095

76. Transport of L-Isoleucine  via Sodium Symport
   L-isoleucine [extracellular space] + Sodium [extracellular space] => L-isoleucine [cytosol] + Sodium [cytosol]
   Genes: 888824.3.697_27.peg
   MetaNetX MNXR100823

77. Lactulose transport via proton symport
   H+ [extracellular space] + Lactulose [extracellular space] <=> H+ [cytosol] + Lactulose [cytosol]

78. Lactose transport via PEP:Pyr PTS, EC 2.8.3.1
   Lactose [extracellular space] + Phosphoenolpyruvate [cytosol] => Lactose 6-phosphate [cytosol] + Pyruvate [cytosol]
   Genes: HMPREF9397_RS10400 or HMPREF9397_RS10405 or HMPREF9397_RS10400
   MetaNetX MNXR3198

79. L-leucine transport via ABC system
   ATP [cytosol] + H2O [cytosol] + L-leucine [extracellular space] => ADP [cytosol] + H+ [cytosol] + L-leucine [cytosol] + phosphate [cytosol]
   Genes: 888824.3.107_22.peg or 888824.3.108_23.peg or 888824.3.109_26.peg or 888824.3.110_25.peg or 888824.3.111_24.peg
   MetaNetX MNXR3222

80. L-leucine reversible transport via proton symport
   H+ [extracellular space] + L-leucine [extracellular space] <=> H+ [cytosol] + L-leucine [cytosol]
   Genes: HMPREF9397_RS07730
   MetaNetX MNXR3223

81. Transport of L-Leucine via Sodium Symport
   L-leucine [extracellular space] + Sodium [extracellular space] => L-leucine [cytosol] + Sodium [cytosol]
   Genes: 888824.3.697_27.peg
   MetaNetX MNXR101056

82. L-lysine reversible transport via proton symport
   H+ [extracellular space] + L-lysine [extracellular space] <=> H+ [cytosol] + L-lysine [cytosol]
   MetaNetX MNXR3355

83. L-Lactate Reversible Transport via Proton Symport
   H+ [extracellular space] + L-lactate [extracellular space] <=> H+ [cytosol] + L-lactate [cytosol]
   MetaNetX MNXR101277

84. maltohexaose transport via ABC system
   ATP [cytosol] + H2O [cytosol] + Maltohexaose [extracellular space] => ADP [cytosol] + H+ [cytosol] + Maltohexaose [cytosol] + phosphate [cytosol]
   Genes: HMPREF9397_RS08550 or HMPREF9397_RS08555 or HMPREF9397_RS08545
   MetaNetX MNXR55687

85. Maltotriose transport via ABC system, EC 3.6.3
   ATP [cytosol] + H2O [cytosol] + maltotriose [extracellular space] => ADP [cytosol] + H+ [cytosol] + maltotriose [cytosol] + phosphate [cytosol]
   Genes: HMPREF9397_RS08545 and HMPREF9397_RS08555 and unknown gene and HMPREF9397_RS08550
   MetaNetX MNXR55689

86. maltose transport via ABC system, EC 3.6.3.19
   ATP [cytosol] + H2O [cytosol] + Maltose [extracellular space] => ADP [cytosol] + H+ [cytosol] + Maltose [cytosol] + phosphate [cytosol]
   Genes: HMPREF9397_RS03360 or (HMPREF9397_RS08550 and HMPREF9397_RS08555 and HMPREF9397_RS08545)
   MetaNetX MNXR3403

87. maltose transport via PEP:Pyr PTS
   Maltose [extracellular space] + Phosphoenolpyruvate [cytosol] => Maltose 6-phosphate [cytosol] + Pyruvate [cytosol]
   Genes: unknown gene and HMPREF9397_RS06160 and HMPREF9397_RS10950 and HMPREF9397_RS10950
   MetaNetX MNXR3404

88. mannotriose transport via ABC transporter
   ATP [cytosol] + H2O [cytosol] + mannotriose (beta-1,4) [extracellular space] => ADP [cytosol] + H+ [cytosol] + mannotriose (beta-1,4) [cytosol] + phosphate [cytosol]

89. mannose transport via ABC transporter
   ATP [cytosol] + H2O [cytosol] + D-Mannose [extracellular space] => ADP [cytosol] + H+ [cytosol] + D-Mannose [cytosol] + phosphate [cytosol]

90. D-mannose transport via PEP:Pyr PTS
   D-Mannose [extracellular space] + Phosphoenolpyruvate [cytosol] => D-Mannose 6-phosphate [cytosol] + Pyruvate [cytosol]
   Genes: HMPREF9397_RS02120 or (HMPREF9397_RS06160 and HMPREF9397_RS02130 and HMPREF9397_RS02125 and unknown gene and HMPREF9397_RS02130)
   MetaNetX MNXR3429

91. L-methionyl-L-alanine transport via ABC system
   ATP [cytosol] + H2O [cytosol] + L-methionyl-L-alanine [extracellular space] => ADP [cytosol] + H+ [cytosol] + L-methionyl-L-alanine [cytosol] + phosphate [cytosol]
   Genes: (HMPREF9397_RS04930 or HMPREF9397_RS02000) or (HMPREF9397_RS01990 or HMPREF9397_RS04965) or (HMPREF9397_RS01995 or HMPREF9397_RS04970) or (HMPREF9397_RS01980 or HMPREF9397_RS01975 or HMPREF9397_RS01970 or HMPREF9397_RS07530 or HMPREF9397_RS00965 or HMPREF9397_RS04925)
   MetaNetX MNXR79907

92. D-methionine transport via ABC system
   ATP [cytosol] + H2O [cytosol] + D-Methionine [extracellular space] => ADP [cytosol] + H+ [cytosol] + D-Methionine [cytosol] + phosphate [cytosol]
   Genes: unknown gene and (WP_002896556.1 or HMPREF9397_RS04360) and HMPREF9397_RS04370
   MetaNetX MNXR3489

93. L-methionine S-oxide transport via ABC system
   ATP [cytosol] + H2O [cytosol] + L-Methionine Sulfoxide [extracellular space] => ADP [cytosol] + H+ [cytosol] + L-Methionine Sulfoxide [cytosol] + phosphate [cytosol]
   Genes: HMPREF9397_RS04370 and unknown gene and (HMPREF9397_RS04360 or WP_002896556.1)
   MetaNetX MNXR3496

94. L-methionine R-oxide transport via ABC system
   ATP [cytosol] + H2O [cytosol] + L-methionine-R-sulfoxide [extracellular space] => ADP [cytosol] + H+ [cytosol] + L-methionine-R-sulfoxide [cytosol] + phosphate [cytosol]
   Genes: unknown gene and (WP_002896556.1 or HMPREF9397_RS04360) and HMPREF9397_RS04370
   MetaNetX MNXR27805

95. L-methionine transport via ABC system
   ATP [cytosol] + H2O [cytosol] + L-methionine [extracellular space] => ADP [cytosol] + H+ [cytosol] + L-methionine [cytosol] + phosphate [cytosol]
   Genes: 888824.3.1177_28.peg or 888824.3.1178_27.peg or 888824.3.1190_26.peg or 888824.3.1398_23.peg or 888824.3.1399_25.peg or 888824.3.1478_23.peg
   MetaNetX MNXR3503

96. mannitol transport via PEP:Pyr PTS
   D-Mannitol [extracellular space] + Phosphoenolpyruvate [cytosol] => D-Mannitol 1-phosphate [cytosol] + Pyruvate [cytosol]
   Genes: unknown genes and HMPREF9397_RS06160
   MetaNetX MNXR38088

97. manganese transport via ABC system, EC 3.6.3.35
   ATP [cytosol] + H2O [cytosol] + Mn2+ [extracellular space] => ADP [cytosol] + H+ [cytosol] + Mn2+ [cytosol] + phosphate [cytosol]
   Genes: HMPREF9397_RS03820 and HMPREF9397_RS03815 and unknown gene and HMPREF9397_RS03825
   MetaNetX MNXR19986

98. Nicotinic acid transport in via ABC transporter
   ATP [cytosol] + H2O [cytosol] + Nicotinate [extracellular space] => ADP [cytosol] + H+ [cytosol] + Nicotinate [cytosol] + phosphate [cytosol]
   Genes: 888824.3.482.peg

99. Nicotinamide transport by proton symport reversible
   H+ [cytosol] + Nicotinamide [cytosol] <=> H+ [extracellular space] + Nicotinamide [extracellular space]
   MetaNetX MNXR29121

100. Transport of Ammonium ion, EC 3.2.1.18
   Ammonium [extracellular space] <=> Ammonium [cytosol]
   MetaNetX MNXR82602

101. NMN permease
   NMN [extracellular space] => NMN [cytosol]
   Genes: 888824.3.2133_8.peg or 888824.3.504_8.peg
   MetaNetX MNXR3830

102. O2 transport in via diffusion
   O2 [extracellular space] => O2 [cytosol]

103. Lead (Pb+2) ABC transporter
   ATP [cytosol] + H2O [cytosol] + Lead [cytosol] => ADP [cytosol] + H+ [cytosol] + Lead [extracellular space] + phosphate [cytosol]
   Genes: HMPREF9397_RS04440 or HMPREF9397_RS01580
   MetaNetX MNXR94339

104. phosphate transport via ABC system, EC 3.6.3.27
   ATP [cytosol] + H2O [cytosol] + phosphate [extracellular space] => ADP [cytosol] + H+ [cytosol] + 2 phosphate [cytosol]
   Genes: HMPREF9397_RS07005 and HMPREF9397_RS07010 and (HMPREF9397_RS07025 or HMPREF9397_RS07020) and HMPREF9397_RS07015
   MetaNetX MNXR4293

105. Pantothenate transport via ECF transporter
   ATP [cytosol] + H2O [cytosol] + (R)-Pantothenate [extracellular space] => ADP [cytosol] + H+ [cytosol] + phosphate [cytosol] + (R)-Pantothenate [cytosol]
   Genes: 888824.3.621.peg

106. L-proline transport via ABC system
   ATP [cytosol] + H2O [cytosol] + L-proline [extracellular space] => ADP [cytosol] + H+ [cytosol] + phosphate [cytosol] + L-proline [cytosol]
   Genes: (HMPREF9397_RS04405 or HMPREF9397_RS07190) or HMPREF9397_RS07195
   MetaNetX MNXR4453

107. Putrescine-ABC transport, EC 3.6.3.31
   ATP [cytosol] + H2O [cytosol] + Putrescine [extracellular space] => ADP [cytosol] + H+ [cytosol] + phosphate [cytosol] + Putrescine [cytosol]
   Genes: unknown gene and HMPREF9397_RS07445 and unknown gene and HMPREF9397_RS07455 and unknown gene and HMPREF9397_RS07450 and HMPREF9397_RS07440
   MetaNetX MNXR29076

108. Pyridoxamine transport via ECF transporter
   ATP [cytosol] + H2O [cytosol] + Pyridoxamine [extracellular space] => ADP [cytosol] + H+ [cytosol] + phosphate [cytosol] + Pyridoxamine [cytosol]

109. Pyridoxine transport via ECF transporter
   ATP [cytosol] + H2O [cytosol] + Pyridoxine [extracellular space] => ADP [cytosol] + H+ [cytosol] + phosphate [cytosol] + Pyridoxine [cytosol]
   Genes: 888824.3.1937_18.peg or 888824.3.440_17.peg

110. Ubiquinone-8 uptake via ABC transporter
   ATP [cytosol] + H2O [cytosol] + Ubiquinone-8 [extracellular space] => ADP [cytosol] + H+ [cytosol] + phosphate [cytosol] + Ubiquinone-8 [cytosol]

111. riboflavin transport in via proton symport reversible
   H+ [extracellular space] + Riboflavin [extracellular space] <=> H+ [cytosol] + Riboflavin [cytosol]
   Genes: HMPREF9397_RS10775
   MetaNetX MNXR4624

112. Riboflavin Transport (ATP Dependent)
   ATP [cytosol] + H2O [cytosol] + Riboflavin [extracellular space] => ADP [cytosol] + H+ [cytosol] + phosphate [cytosol] + Riboflavin [cytosol]
   Genes: 888824.3.57.peg
   MetaNetX MNXR104031

113. salicin transport via PEP:Pyr PTS
   Phosphoenolpyruvate [cytosol] + Salicin [extracellular space] => Pyruvate [cytosol] + Salicin 6-phosphate [cytosol]
   Genes: unknown genes and HMPREF9397_RS06160
   MetaNetX MNXR55898

114. D sorbitol transport via PEPPyr PTS
   Phosphoenolpyruvate [cytosol] + D-glucitol [extracellular space] => Pyruvate [cytosol] + D-Sorbitol 6-phosphate [cytosol]
   Genes: HMPREF9397_RS00875 and HMPREF9397_RS00885 and unknown gene and HMPREF9397_RS00880 and HMPREF9397_RS06160
   MetaNetX MNXR4785

115. L-serine reversible transport via proton symport
   H+ [extracellular space] + L-serine [extracellular space] <=> H+ [cytosol] + L-serine [cytosol]
   MetaNetX MNXR104352

116. sulfate transport in via proton symport
   H+ [extracellular space] + sulfate [extracellular space] <=> H+ [cytosol] + sulfate [cytosol]
   MetaNetX MNXR4870

117. spermidine transport via ABC system, EC 3.6.3.31
   ATP [cytosol] + H2O [cytosol] + Spermidine [extracellular space] => ADP [cytosol] + H+ [cytosol] + phosphate [cytosol] + Spermidine [cytosol]
   Genes: HMPREF9397_RS07450 and HMPREF9397_RS07440 and HMPREF9397_RS07445 and HMPREF9397_RS07455 and unknown genes
   MetaNetX MNXR29075

118. stachyose transport via ABC system (import)
   ATP [cytosol] + H2O [cytosol] + Stachyose [extracellular space] => ADP [cytosol] + H+ [cytosol] + phosphate [cytosol] + Stachyose [cytosol]

119. Succinate transport via diffusion
   Succinate [cytosol] <=> Succinate [extracellular space]

120. sucrose transport via PEP:Pyr PTS, EC 2.7.1.69
   Phosphoenolpyruvate [cytosol] + Sucrose [extracellular space] => Pyruvate [cytosol] + Sucrose 6-phosphate [cytosol]
   Genes: HMPREF9397_RS04745 and unknown gene and HMPREF9397_RS04745 and HMPREF9397_RS06160
   MetaNetX MNXR4963

121. thiamine transport via ABC system
   ATP [cytosol] + H2O [cytosol] + Thiamin [extracellular space] => ADP [cytosol] + H+ [cytosol] + phosphate [cytosol] + Thiamin [cytosol]
   Genes: 888824.3.1583_25.peg or 888824.3.1734_25.peg or 888824.3.1735_23.peg or 888824.3.1736_24.peg
   MetaNetX MNXR5051

122. L-threonine reversible transport via proton symport
   H+ [extracellular space] + L-threonine [extracellular space] <=> H+ [cytosol] + L-threonine [cytosol]
   MetaNetX MNXR5067

123. trehalose transport via PEP:Pyr PTS, EC 2.7.1.69
   Phosphoenolpyruvate [cytosol] + Trehalose [extracellular space] => Pyruvate [cytosol] + alpha,alpha-Trehalose 6-phosphate [cytosol]
   Genes: HMPREF9397_RS10650 and HMPREF9397_RS06160 and HMPREF9397_RS10650 and unknown gene
   MetaNetX MNXR5126

124. uracil transport in via proton symport reversible
   H+ [extracellular space] + uracil [extracellular space] <=> H+ [cytosol] + uracil [cytosol]
   Genes: HMPREF9397_RS08720
   MetaNetX MNXR5294

125. L-valine transport via ABC system
   ATP [cytosol] + H2O [cytosol] + L-valine [extracellular space] => ADP [cytosol] + H+ [cytosol] + phosphate [cytosol] + L-valine [cytosol]
   Genes: 888824.3.107_22.peg or 888824.3.108_23.peg or 888824.3.109_26.peg or 888824.3.110_25.peg or 888824.3.111_24.peg
   MetaNetX MNXR5322

126. L-valine reversible transport via proton symport
   H+ [extracellular space] + L-valine [extracellular space] <=> H+ [cytosol] + L-valine [cytosol]
   Genes: HMPREF9397_RS07730
   MetaNetX MNXR5323

127. L-Valine Transport in via Sodium Symport
   Sodium [extracellular space] + L-valine [extracellular space] => Sodium [cytosol] + L-valine [cytosol]
   Genes: 888824.3.697_27.peg
   MetaNetX MNXR105189

128. Major Facilitator(MFS) TCDB:2.A.1.14.6
   Chloride [extracellular space] <=> Chloride [cytosol]
   MetaNetX MNXR1218

129. 7-Aminoclonazepam transport, reversible, hypothetical reaction
   7-Aminoclonazepam [extracellular space] <=> 7-Aminoclonazepam [cytosol]

130. 7-Amino Nitrozepam transport, reversible, hypothetical reaction
   7-Amino Nitrozepam [extracellular space] <=> 7-Amino Nitrozepam [cytosol]

131. Chloramphenicol transport, reversible, hypothetical reaction
   Chloramphenicol [extracellular space] <=> Chloramphenicol [cytosol]

132. Clonazepam transport, reversible, hypothetical reaction
   Clonazepam [extracellular space] <=> Clonazepam [cytosol]

133. Nitrosochloramphenicol transport, reversible, hypothetical reaction
   Nitrosochloramphenicol [extracellular space] <=> Nitrosochloramphenicol [cytosol]

134. Nitrazepam transport, reversible, hypothetical reaction
   Nitrazepam, Benzalin, Neozepam [extracellular space] <=> Nitrazepam, Benzalin, Neozepam [cytosol]

135. Copper transport via ABC system, EC 3.6.3.4
   ATP [cytosol] + Cu2+ [extracellular space] + H2O [cytosol] => ADP [cytosol] + Cu2+ [cytosol] + H+ [cytosol] + phosphate [cytosol]
   Genes: HMPREF9397_RS03330 or HMPREF9397_RS01580 or HMPREF9397_RS04440
   MetaNetX MNXR19990

136. Copper export via ATPase, EC 3.6.3, 3.6.3.4
   ATP [cytosol] + Cu2+ [cytosol] + H2O [cytosol] => ADP [cytosol] + Cu2+ [extracellular space] + H+ [cytosol] + phosphate [cytosol]
   Genes: HMPREF9397_RS04440 or HMPREF9397_RS03330 or HMPREF9397_RS01580
   MetaNetX MNXR19990

137. magnesium transport via ABC system, EC 3.6.3.2
   ATP [cytosol] + H2O [cytosol] + magnesium [extracellular space] => ADP [cytosol] + H+ [cytosol] + magnesium [cytosol] + phosphate [cytosol]
   MetaNetX MNXR3513

138. magnesium transport in/out via permease (no H+)
   magnesium [cytosol] <=> magnesium [extracellular space]
   Genes: (WP_002896489.1 or WP_002904249.1 or WP_002919414.1) or (HMPREF9397_RS05875 or HMPREF9397_RS04695)
   MetaNetX MNXR3516

Subsystem: Transport, extracellular